Terpenoid backbone biosynthesis in Bacteroides nov ERR1022361
Subsystem of AGORA2 Bacteroides nov ERR1022361, a genome-scale metabolic model of Bacteroides nov ERR1022361, version 2.01. It holds 13 reactions and 9 genes.

reaction | equation | compartment | EC | gene rule | PMID
1-deoxy-D-xylulose 5-phosphate synthase | Glyceraldehyde 3-phosphate + proton + Pyruvate → Carbon dioxide + 1-deoxy-D-xylulose 5-phosphate | cytosol | 4.1.3.37 | ERR1022361.contigs.RAST.CDS.480 or ERR1022361.contigs.RAST.CDS.2092 | -
1-deoxy-D-xylulose reductoisomerase, reversible | 1-deoxy-D-xylulose 5-phosphate + proton + Nicotinamide adenine dinucleotide phosphate - reduced ⇌ 2-C-methyl-D-erythritol 4-phosphate + Nicotinamide adenine dinucleotide phosphate | cytosol | 1.1.1.267 | ERR1022361.contigs.RAST.CDS.655 | -
2-C-methyl-D-erythritol 4-phosphate cytidylyltransferase | 2-C-methyl-D-erythritol 4-phosphate + CTP + proton → 4-(cytidine 5-diphospho)-2-C-methyl-D-erythritol + Diphosphate | cytosol | 2.7.7.60 | ERR1022361.contigs.RAST.CDS.3018 or ERR1022361.contigs.RAST.CDS.968 | -
4-(cytidine 5-diphospho)-2-C-methyl-D-erythritol kinase | 4-(cytidine 5-diphospho)-2-C-methyl-D-erythritol + ATP → 2-phospho-4-(cytidine 5-diphospho)-2-C-methyl-D-erythritol + ADP + proton | cytosol | 2.7.1.148 | ERR1022361.contigs.RAST.CDS.877 | -
2-C-methyl-D-erythritol 2,4-cyclodiphosphate synthase | 2-phospho-4-(cytidine 5-diphospho)-2-C-methyl-D-erythritol → 2-C-methyl-D-erythritol 2,4-cyclodiphosphate + CMP | cytosol | 4.6.1.12 | ERR1022361.contigs.RAST.CDS.3408 | -
2C-methyl-D-erythritol 2,4 cyclodiphosphate dehydratase | 2-C-methyl-D-erythritol 2,4-cyclodiphosphate + Nicotinamide adenine dinucleotide - reduced → 1-hydroxy-2-methyl-2-(E)-butenyl 4-diphosphate + Water + Nicotinamide adenine dinucleotide | cytosol | 1.17.7.1 | ERR1022361.contigs.RAST.CDS.2909 | -
1-hydroxy-2-methyl-2-(E)-butenyl 4-diphosphate reductase (dmpp) | 1-hydroxy-2-methyl-2-(E)-butenyl 4-diphosphate + proton + Nicotinamide adenine dinucleotide - reduced → Dimethylallyl diphosphate + Water + Nicotinamide adenine dinucleotide | cytosol | 1.17.1.2 | ERR1022361.contigs.RAST.CDS.2633 | -
4-hydroxy-3-methylbut-2-enyl diphosphate reductase (NADP), reversible | 1-hydroxy-2-methyl-2-(E)-butenyl 4-diphosphate + proton + Nicotinamide adenine dinucleotide phosphate - reduced ⇌ Dimethylallyl diphosphate + Water + Nicotinamide adenine dinucleotide phosphate | cytosol | 1.17.1.2 | ERR1022361.contigs.RAST.CDS.2633 | -
1-hydroxy-2-methyl-2-(E)-butenyl 4-diphosphate reductase (ipdp) | 1-hydroxy-2-methyl-2-(E)-butenyl 4-diphosphate + proton + Nicotinamide adenine dinucleotide - reduced → Water + Isopentenyl diphosphate + Nicotinamide adenine dinucleotide | cytosol | 1.17.1.2 | ERR1022361.contigs.RAST.CDS.2633 | -
all-trans-Heptaprenyltransferase | all-trans-Heptaprenyl diphosphate + Isopentenyl diphosphate → all-trans-Octaprenyl diphosphate + Diphosphate | cytosol | 2.5.1.90 | - | -
trans-hexaprenyltranstransferase | all-trans-Hexaprenyl diphosphate + Isopentenyl diphosphate → all-trans-Heptaprenyl diphosphate + Diphosphate | cytosol | 2.5.1.30 | - | -
Hexaprenyl-pyrophosphate-synthase | Farnesyl diphosphate + 3 Isopentenyl diphosphate → all-trans-Hexaprenyl diphosphate + 3 Diphosphate | cytosol | 2.5.1.83 | - | -
isopentenyl-diphosphateNAD(P)+ oxidoreductase | 1-hydroxy-2-methyl-2-(E)-butenyl 4-diphosphate + proton + Nicotinamide adenine dinucleotide phosphate - reduced → Water + Isopentenyl diphosphate + Nicotinamide adenine dinucleotide phosphate | cytosol | 1.17.1.2 | ERR1022361.contigs.RAST.CDS.2633 | -

Genes: ERR1022361.contigs.RAST.CDS.877, ERR1022361.contigs.RAST.CDS.2633, ERR1022361.contigs.RAST.CDS.655, ERR1022361.contigs.RAST.CDS.480, ERR1022361.contigs.RAST.CDS.2092, ERR1022361.contigs.RAST.CDS.2909, ERR1022361.contigs.RAST.CDS.3408, ERR1022361.contigs.RAST.CDS.3018, ERR1022361.contigs.RAST.CDS.968